Glycolysis / Gluconeogenesis in Homo sapiens
Subsystem of blankName (saracardoso/Metabolic_Models), a genome-scale metabolic model of Homo sapiens. It holds 40 reactions and 81 genes.

- ethanol + NAD+ => acetaldehyde + H+ + NADH in the cytosol. MAR03905 (EC 1.1.1.1, 1.1.1.71), encoded by ADHFE1 or ADH6 or PTGR3 or ADH1A or ADH7 or ADH1B or ADH5 or ADH4 or ADH1C. PMID 10868354, 12491384, 12818203, 14674758, 15289102, 15299346, 15327949, 15682493, 15713978.
- acetaldehyde + H2O + NADP+ => acetate + 2 H+ + NADPH in the cytosol. MAR04283 (EC 1.2.1.5), encoded by ALDH3B1 or ALDH3A1 or ALDH3B2 or ALDH1A3. PMID 16411662, 2060039, 7779080, 8155713, 8605195, 9228057. Closed in the default model.
- acetate + ATP + CoA => acetyl-CoA + AMP + PPi in the cytosol. MAR04097 (EC 6.2.1.1), encoded by ACSS2. PMID 10843999, 11150295, 2884217, 4737256, 5995. Closed in the default model.
- acetate + ATP + H+ => acetyl adenylate + PPi in the cytosol. MAR04133 (EC 6.2.1.1), encoded by ACSS2. PMID 10843999, 14086739, 238571, 2901103. Closed in the default model.
- acetyl adenylate + CoA => acetyl-CoA + AMP + H+ in the cytosol. MAR04108 (EC 6.2.1.1), encoded by ACSS2. PMID 10843999, 14086739, 238571, 2901103. Closed in the default model.
- ethanol + NADP+ => acetaldehyde + H+ + NADPH in the cytosol. MAR03907 (EC 1.1.1.2), encoded by AKR1A1. Closed in the default model.
- CoA + NAD+ + pyruvate => acetyl-CoA + CO2 + NADH in the mitochondria. MAR04137 (EC 1.2.4.1, 2.3.1.12, 1.8.1.4, 1.2.1.51), encoded by DLD and PDHX and (PDHA1 or PDHA2) and DLAT and PDHB. PMID 11079566, 2643922, 8548923, 2249846. Closed in the default model.
- H+ + NADH + pyruvate => L-lactate + NAD+ in the peroxisome. MAR04281 (EC 1.1.1.27), encoded by LDHB or LDHA or UEVLD or LDHC or LDHAL6A or LDHAL6B. PMID 12042361, 17045662, 7449128, 9927705. Closed in the default model.
- acetaldehyde + H2O + NAD+ => acetate + 2 H+ + NADH in the mitochondria. MAR08357 (EC 1.2.1.3), encoded by ALDH3A2 or ALDH2 or ALDH1B1 or ALDH9A1 or ALDH7A1. Closed in the default model.
- acetate + ATP + CoA => acetyl-CoA + AMP + PPi in the mitochondria. MAR04099 (EC 6.2.1.1), encoded by ACSS3 or ACSS1. PMID 10843999, 11150295, 2884217, 4737256, 5995. Closed in the default model.
- H2O + methylglyoxal + NADP+ => 2 H+ + NADPH + pyruvate in the cytosol. MAR04360 (EC 1.2.1.49), encoded by PTGR3. PMID 20958, 4383524, 4391087, 6014, 7107625, 7107626, 7144586, 7763257, 7993370.
- H+ + NADH + pyruvate <=> L-lactate + NAD+ in the cytosol. MAR04388 (EC 1.1.1.27), encoded by LDHB or LDHA or UEVLD or LDHC or LDHAL6A or LDHAL6B. PMID 12042361, 17045662, 7449128, 9927705.
- 2-phospho-D-glycerate <=> H2O + PEP in the cytosol. MAR04363 (EC 4.2.1.11), encoded by ENO1 or ENO3 or ENO2. PMID 3536714, 7357031.
- ADP + H+ + PEP => ATP + pyruvate in the cytosol. MAR04358 (EC 2.7.1.40), encoded by PKM or TMEM54 or PKLR or HCN3. PMID 1009117, 7154942. Closed in the default model.
- 2-phospho-D-glycerate <=> 3-phospho-D-glycerate in the cytosol. MAR04365 (EC 5.4.2.11), encoded by PGAM2 or PGAM1 or BPGM or PGAM4. PMID 2840859, 6322090, 9688259.
- 1,3-bisphospho-D-glycerate + ADP <=> 3-phospho-D-glycerate + ATP in the cytosol. MAR04368 (EC 2.7.2.3), encoded by CRISP3 or PGK1 or MIA3 or PGK2. PMID 367367, 4203909.
- 1,3-bisphospho-D-glycerate + H2O => 3-phospho-D-glycerate + H+ + Pi in the cytosol. MAR04370 (EC 3.6.1.7), encoded by ACYP1 or ACYP2. Closed in the default model.
- 1,3-bisphospho-D-glycerate => 2,3-bisphospho-D-glycerate + H+ in the cytosol. MAR04371 (EC 5.4.2.1, 5.4.2.4), encoded by PGAM2 or PGAM1 or BPGM or PGAM4.
- 2,3-bisphospho-D-glycerate + H2O => 3-phospho-D-glycerate + Pi in the cytosol. MAR04372 (EC 3.1.3.13), encoded by BPGM.
- 1,3-bisphospho-D-glycerate + H+ + NADH <=> GAP + NAD+ + Pi in the cytosol. MAR04373 (EC 1.2.1.12), encoded by GAPDHS or GAPDH. PMID 12027953, 14993695, 3370218, 7144574.
- DHAP + GAP <=> fructose-1,6-bisphosphate in the cytosol. MAR04375 (EC 4.1.2.13), encoded by ALDOC or ALDOB or ALDOA or LOC112694756. PMID 10641038, 10797566, 12417303, 12676688, 1392515, 2752067.
- fructose-1,6-bisphosphate + H2O => fructose-6-phosphate + Pi in the cytosol. MAR04377 (EC 3.1.3.11), encoded by FBP2 or FBP1. PMID 15295071, 214743, 3032541. Closed in the default model.
- ATP + fructose-6-phosphate => ADP + fructose-1,6-bisphosphate + H+ in the cytosol. MAR04379 (EC 2.7.1.11), encoded by PFKP or PFKL or PFKM. PMID 12049998, 5667967. Closed in the default model.
- fructose-6-phosphate + UTP => fructose-1,6-bisphosphate + H+ + UDP in the cytosol. MAR04301 (EC 2.7.1.11), encoded by PFKP or PFKL or PFKM or CFAP410. PMID 11945275, 4276999. Closed in the default model.
- fructose-6-phosphate <=> glucose-6-phosphate in the cytosol. MAR04381 (EC 5.3.1.9), encoded by GPI. PMID 2272676, 2843500.
- glucose-1-phosphate <=> glucose-6-phosphate in the cytosol. MAR04396 (EC 5.4.2.2, 5.4.2.5, 5.4.2.6, 5.2.2.2), encoded by PGM1 or PGM5 or PGM2. PMID 600270.
- beta-D-glucose-6-phosphate <=> glucose-6-phosphate in the cytosol. MAR07748 (EC 5.3.1.9), encoded by GPI.
- beta-D-glucose-6-phosphate <=> fructose-6-phosphate in the cytosol. MAR07749 (EC 5.3.1.9), encoded by GPI.
- DHAP <=> GAP in the cytosol. MAR04391 (EC 5.3.1.1), encoded by TPI1. PMID 1168838, 15262334, 15522269, 1959537, 2339591.
- glucose-6-phosphate + H2O => glucose + Pi in the endoplasmic reticulum. MAR04521 (EC 3.1.3.9), encoded by G6PC1 or G6PC3 or G6PC2. PMID 12101013, 12485600, 1662952, 6291517, 6321405, 6935637. Closed in the default model.
- H+ + lipoamide + pyruvate => CO2 + S-acetyldihydrolipoamide in the mitochondria. MAR06410 (EC 1.2.4.1), encoded by (PDHA1 and PDHB) or (PDHA2 and PDHB). PMID 18032470, 2323578, 2748588.
- CoA + S-acetyldihydrolipoamide => acetyl-CoA + dihydrolipoamide in the mitochondria. MAR06412 (EC 2.3.1.12), encoded by (DLD and PDHA1 and DLAT and PDHB) or (DLD and DLAT and PDHA2 and PDHB). PMID 12108679, 14741190.
- beta-D-glucose <=> glucose in the cytosol. MAR07745 (EC 5.1.3.3), encoded by GALM.
- ATP + glucose => ADP + glucose-6-phosphate + H+ in the cytosol. MAR04394 (EC 2.7.1.1, 2.7.1.2, 2.7.1.147), encoded by GCK or HKDC1 or HK1 or ADPGK or HK2 or HK3. PMID 16906315, 7061426, 7150652, 8717435. Closed in the default model.
- ATP + beta-D-glucose => ADP + beta-D-glucose-6-phosphate + H+ in the cytosol. MAR07746 (EC 2.7.1.1, 2.7.1.2), encoded by GCK or HKDC1 or HK1 or HK2 or HK3. Closed in the default model.
- ADP + beta-D-glucose => AMP + beta-D-glucose-6-phosphate + H+ in the cytosol. MAR07747 (EC 2.7.1.147), encoded by ADPGK.
- ethanol + H2O2 => acetaldehyde + 2 H2O in the peroxisome. MAR08360 (EC 1.11.1.6), encoded by CAT. Closed in the default model.
- ethanol + H+ + NADPH + O2 => acetaldehyde + 2 H2O + NADP+ in the cytosol. MAR08757, encoded by CYP2E1. Closed in the default model.
- FAD [mitochondria] + sn-glycerol-3-phosphate [cytosol] => DHAP [cytosol] + FADH2 [mitochondria]. Glycerol-3-Phosphate Dehydrogenase (FAD), Mitochondrial (EC 1.1.99.5), encoded by GPD2. PMID 11385633, 8549872. Closed in the default model.
- DHAP + erythrose-4-phosphate => sedoheptulose-1,7-bisphosphate in the cytosol. MAR04355 (EC 4.1.2.13), encoded by ALDOC or ALDOB or ALDOA or LOC112694756. PMID 10214945, 2198022, 4052378, 4084320, 6952783. Closed in the default model.